One subsystem of 39778.224 (emmamglass/Bacterial_Pathogens_GENRE_Database), a genome-scale metabolic model of Veillonella dispar: 16 reactions and 10 genes.
The model file names no subsystems; reactions are grouped by the subsystem or pathway that their identifiers have in BiGG, VMH, KEGG or MetaCyc, so a group may be only a fragment of its pathway.
The model names genes by KEGG entries, such as vdn:NCTC11831_01545. These are probably homologs, not this organism's own genes.

reaction | equation | compartment | EC | gene rule | PMID
(S)-2-acetolactate pyruvate-lyase (carboxylating) | 2 Pyruvate + H+ -> CO2 + (2S)-2-hydroxy-2-methyl-3-oxobutanoate | cytosol | 2.2.1.6, 4.1.3.18 | vdn:NCTC11831_01545 or vdn:NCTC11831_00508 or vdn:NCTC11831_00509 or vdn:NCTC11831_01546 | -
(R)-2,3-Dihydroxy-3-methylbutanoate:NADP+ oxidoreductase (isomerizing) | NADPH + H+ + (2S)-2-hydroxy-2-methyl-3-oxobutanoate <-> NADP + (2R)-2,3-dihydroxy-3-methylbutanoate | cytosol | 1.1.1.86 | vdn:NCTC11831_01543 | -
(R)-2,3-Dihydroxy-3-methylbutanoate hydro-lyase | (2R)-2,3-dihydroxy-3-methylbutanoate -> H2O + 3-Methyl-2-oxobutanoate | cytosol | 4.2.1.9 | vdn:NCTC11831_01548 | -
2-Isopropylmalate Synthase | H2O + Acetyl-CoA + 3-Methyl-2-oxobutanoate -> 2-Isopropylmalate + CoA + H+ | cytosol | 2.3.3.13, 4.1.3.12 | vdn:NCTC11831_00084 | -
Isopropylmalate Isomerase | 2-Isopropylmalate <-> 2-Isopropylmaleate + H2O | cytosol | 4.2.1.33 | vdn:NCTC11831_00085 or vdn:NCTC11831_00086 | -
Isopropylmalate Isomerase | 3-Isopropylmalate <-> H2O + 2-Isopropylmaleate | cytosol | 4.2.1.33 | vdn:NCTC11831_00085 or vdn:NCTC11831_00086 | -
(S)-2-Acetolactate methylmutase | (2S)-2-hydroxy-2-methyl-3-oxobutanoate <-> 2-Oxo-3-hydroxyisovalerate | cytosol | 1.1.1.86, 5.4.99.3 | vdn:NCTC11831_01543 | -
(R)-2,3-Dihydroxy-3-methylbutanoate:NADP+ oxidoreductase | NADP + 2,3-Dihydroxy-isovalerate <-> NADPH + H+ + 2-Oxo-3-hydroxyisovalerate | cytosol | 1.1.1.86 | vdn:NCTC11831_01543 | -
(2R,3S)-3-isopropylmalate:NAD+ oxidoreductase | 3-Isopropylmalate + NAD <-> 2-isopropyl-3-oxosuccinate + NADH + H+ | cytosol | 1.1.1.85 | vdn:NCTC11831_00087 | -
Dihydroxy-Acid Dehydratase | 2,3-Dihydroxy-3-methylvalerate -> H2O + 3MOP | cytosol | 4.2.1.9 | vdn:NCTC11831_01548 | -
(R)-2,3-Dihydroxy-3-methylpentanoate:NADP+ oxidoreductase | NADP + 2,3-Dihydroxy-3-methylvalerate <-> NADPH + H+ + (R)-3-Hydroxy-3-methyl-2-oxopentanoate | cytosol | 1.1.1.86 | vdn:NCTC11831_01543 | -
(S)-2-Aceto-2-hydroxybutanoate:NADP+ oxidoreductase (isomerizing) | 2-Aceto-2-hydroxybutanoate <-> (R)-3-Hydroxy-3-methyl-2-oxopentanoate | cytosol | 1.1.1.86, 5.4.99.3 | vdn:NCTC11831_01543 | -
(R)-2-Methylmalate Hydro-Lyase | D-Citramalate <-> H2O + Citraconate | cytosol | 4.2.1.35 | vdn:NCTC11831_00085 or vdn:NCTC11831_00086 | -
2-methylmaleate hydratase | Citraconate + H2O <-> D-erythro-3-Methylmalate | cytosol | - | vdn:NCTC11831_00085 or vdn:NCTC11831_00086 | -
(2R,3S)-3-methylmalate:NAD+ oxidoreductase | D-erythro-3-Methylmalate + NAD -> NADH + CO2 + 2-Oxobutyrate | cytosol | 1.1.1.85 | vdn:NCTC11831_00087 | -
Acetolactate Synthase | Pyruvate + H+ + 2-Oxobutyrate <-> CO2 + 2-Aceto-2-hydroxybutanoate | cytosol | 2.2.1.6 | vdn:NCTC11831_01545 or vdn:NCTC11831_00508 or vdn:NCTC11831_00509 or vdn:NCTC11831_01546 | -

Subsystem: Valine, leucine and isoleucine biosynthesis